One subsystem of ecModel (SysBioChalmers/EnzymeConstrained_humanModels), a genome-scale metabolic model of Homo sapiens: 1016 reactions and 121 genes (part 2 of 5).

reaction | equation | compartment | EC | gene rule | PMID
(reversible) (No3) | 2.8935e-08 prot_P09211 [extracellular] + pmet_HMR_1121_REV [endoplasmic reticulum] => 12-keto-LTB4 [endoplasmic reticulum] + GSH [endoplasmic reticulum] | several | - | GSTP1 | -
(reversible) (No4) | 2.8935e-08 prot_Q99735 [extracellular] + pmet_HMR_1121_REV [endoplasmic reticulum] => 12-keto-LTB4 [endoplasmic reticulum] + GSH [endoplasmic reticulum] | several | - | MGST2 | -
(reversible) (No5) | 2.8935e-08 prot_O43708 [extracellular] + pmet_HMR_1121_REV [endoplasmic reticulum] => 12-keto-LTB4 [endoplasmic reticulum] + GSH [endoplasmic reticulum] | several | - | GSTZ1 | -
(reversible) (No6) | 2.8935e-08 prot_P0CG30 [extracellular] + pmet_HMR_1121_REV [endoplasmic reticulum] => 12-keto-LTB4 [endoplasmic reticulum] + GSH [endoplasmic reticulum] | several | - | GSTT2B | -
(reversible) (No7) | 2.8935e-08 prot_O14880 [extracellular] + pmet_HMR_1121_REV [endoplasmic reticulum] => 12-keto-LTB4 [endoplasmic reticulum] + GSH [endoplasmic reticulum] | several | - | MGST3 | -
(reversible) (No8) | 3.7037e-06 prot_O14684 [extracellular] + pmet_HMR_1121_REV [endoplasmic reticulum] => 12-keto-LTB4 [endoplasmic reticulum] + GSH [endoplasmic reticulum] | several | - | PTGES | -
(reversible) (No9) | 2.8935e-08 prot_P78417 [extracellular] + pmet_HMR_1121_REV [endoplasmic reticulum] => 12-keto-LTB4 [endoplasmic reticulum] + GSH [endoplasmic reticulum] | several | - | GSTO1 | -
(reversible) (No10) | 2.8935e-08 prot_Q03013 [extracellular] + pmet_HMR_1121_REV [endoplasmic reticulum] => 12-keto-LTB4 [endoplasmic reticulum] + GSH [endoplasmic reticulum] | several | - | GSTM4 | -
(reversible) (No11) | 2.8935e-08 prot_O15217 [extracellular] + pmet_HMR_1121_REV [endoplasmic reticulum] => 12-keto-LTB4 [endoplasmic reticulum] + GSH [endoplasmic reticulum] | several | - | GSTA4 | -
(reversible) (No12) | 2.8935e-08 prot_Q9Y2Q3 [extracellular] + pmet_HMR_1121_REV [endoplasmic reticulum] => 12-keto-LTB4 [endoplasmic reticulum] + GSH [endoplasmic reticulum] | several | - | GSTK1 | -
(reversible) (No13) | 2.8935e-08 prot_P28161 [extracellular] + pmet_HMR_1121_REV [endoplasmic reticulum] => 12-keto-LTB4 [endoplasmic reticulum] + GSH [endoplasmic reticulum] | several | - | GSTM2 | -
(No2) | 2.0276e-07 prot_Q9H4Y5 [extracellular] + pmet_HMR_1121 [endoplasmic reticulum] => 12-oxo-c-LTB3 [endoplasmic reticulum] | several | - | GSTO2 | -
(No3) | 2.0276e-07 prot_P09211 [extracellular] + pmet_HMR_1121 [endoplasmic reticulum] => 12-oxo-c-LTB3 [endoplasmic reticulum] | several | - | GSTP1 | -
(No4) | 2.0276e-07 prot_Q99735 [extracellular] + pmet_HMR_1121 [endoplasmic reticulum] => 12-oxo-c-LTB3 [endoplasmic reticulum] | several | - | MGST2 | -
(No5) | 2.0276e-07 prot_O43708 [extracellular] + pmet_HMR_1121 [endoplasmic reticulum] => 12-oxo-c-LTB3 [endoplasmic reticulum] | several | - | GSTZ1 | -
(No6) | 2.0276e-07 prot_P0CG30 [extracellular] + pmet_HMR_1121 [endoplasmic reticulum] => 12-oxo-c-LTB3 [endoplasmic reticulum] | several | - | GSTT2B | -
(No7) | 2.0276e-07 prot_O14880 [extracellular] + pmet_HMR_1121 [endoplasmic reticulum] => 12-oxo-c-LTB3 [endoplasmic reticulum] | several | - | MGST3 | -
(No8) | 3.7037e-06 prot_O14684 [extracellular] + pmet_HMR_1121 [endoplasmic reticulum] => 12-oxo-c-LTB3 [endoplasmic reticulum] | several | - | PTGES | -
(No9) | 2.0276e-07 prot_P78417 [extracellular] + pmet_HMR_1121 [endoplasmic reticulum] => 12-oxo-c-LTB3 [endoplasmic reticulum] | several | - | GSTO1 | -
(No10) | 2.0276e-07 prot_Q03013 [extracellular] + pmet_HMR_1121 [endoplasmic reticulum] => 12-oxo-c-LTB3 [endoplasmic reticulum] | several | - | GSTM4 | -
(No11) | 2.0276e-07 prot_O15217 [extracellular] + pmet_HMR_1121 [endoplasmic reticulum] => 12-oxo-c-LTB3 [endoplasmic reticulum] | several | - | GSTA4 | -
(No12) | 2.0276e-07 prot_Q9Y2Q3 [extracellular] + pmet_HMR_1121 [endoplasmic reticulum] => 12-oxo-c-LTB3 [endoplasmic reticulum] | several | - | GSTK1 | -
(No13) | 2.0276e-07 prot_P28161 [extracellular] + pmet_HMR_1121 [endoplasmic reticulum] => 12-oxo-c-LTB3 [endoplasmic reticulum] | several | - | GSTM2 | -
(No2) | 1.1292e-06 prot_P16152 [extracellular] + pmet_HMR_1103 [endoplasmic reticulum] => 12-keto-LTB4 [endoplasmic reticulum] + H+ [endoplasmic reticulum] + NADH [endoplasmic reticulum] | several | - | CBR1 | -
(No3) | 1.1292e-06 prot_O75828 [extracellular] + pmet_HMR_1103 [endoplasmic reticulum] => 12-keto-LTB4 [endoplasmic reticulum] + H+ [endoplasmic reticulum] + NADH [endoplasmic reticulum] | several | - | CBR3 | -
(arm) | leukotriene B4 + NADP+ => pmet_HMR_1105 | peroxisome | - | DHRS4 or CBR1 or CBR3 | -
(No1) | 1.1431e-06 prot_Q9BTZ2 [extracellular] + pmet_HMR_1105 [peroxisome] => 12-keto-LTB4 [peroxisome] + H+ [peroxisome] + NADPH [peroxisome] | several | - | DHRS4 | -
(arm) | 12-keto-LTB4 + GSH => pmet_HMR_1122 | peroxisome | - | MGST1 or GSTO2 or GSTP1 or MGST2 or GSTT2 or GSTZ1 or GSTT2B or MGST3 or PTGES or GSTO1 or GSTM4 or GSTA4 or GSTK1 or GSTM2 | -
(No1) | 2.0276e-07 prot_P10620 [extracellular] + pmet_HMR_1122 [peroxisome] => 12-oxo-c-LTB3 [peroxisome] | several | - | MGST1 | -
(reversible) (arm) | 12-oxo-c-LTB3 => pmet_HMR_1122_REV | peroxisome | - | MGST1 or GSTO2 or GSTP1 or MGST2 or GSTT2 or GSTZ1 or GSTT2B or MGST3 or PTGES or GSTO1 or GSTM4 or GSTA4 or GSTK1 or GSTM2 | -
(reversible) (No1) | 2.8935e-08 prot_P10620 [extracellular] + pmet_HMR_1122_REV [peroxisome] => 12-keto-LTB4 [peroxisome] + GSH [peroxisome] | several | - | MGST1 | -
(arm) | 12-keto-LTB4 + H+ + NADH => pmet_HMR_1230 | peroxisome | - | PTGR1 or HSD17B12 | -
(No1) | 3.7037e-06 prot_Q14914 [extracellular] + pmet_HMR_1230 [peroxisome] => 10,11-dihydro-12-oxo-LTB4 [peroxisome] + NAD+ [peroxisome] | several | - | PTGR1 | -
(arm) | 10,11-dihydro-12-oxo-LTB4 + H+ + NADPH => pmet_HMR_1233 | peroxisome | - | DHRS4 or CBR1 or CBR3 | -
(No1) | 1.5518e-06 prot_Q9BTZ2 [extracellular] + pmet_HMR_1233 [peroxisome] => 10,11-dihydro-LTB4 [peroxisome] + NADP+ [peroxisome] | several | - | DHRS4 | -
(reversible) (arm) | 10,11-dihydro-LTB4 + ATP + CoA => pmet_HMR_1266_REV | peroxisome | - | ACSL4 or ACSL3 or SLC27A2 or ACSL1 or ACSL5 | -
(reversible) (No1) | 0.0095785 prot_O60488 [extracellular] + pmet_HMR_1266_REV [peroxisome] => 10,11-dihydro-LTB4-CoA [peroxisome] + AMP [peroxisome] + PPi [peroxisome] | several | - | ACSL4 | -
(arm) | 10,11-dihydro-LTB4-CoA + AMP + PPi => pmet_HMR_1266 | peroxisome | - | ACSL4 or ACSL3 or SLC27A2 or ACSL1 or ACSL5 | -
(No1) | 0.00023148 prot_O60488 [extracellular] + pmet_HMR_1266 [peroxisome] => 10,11-dihydro-LTB4 [peroxisome] + ATP [peroxisome] + CoA [peroxisome] | several | - | ACSL4 | -
(No2) | 0.00023148 prot_O95573 [extracellular] + pmet_HMR_1266 [peroxisome] => 10,11-dihydro-LTB4 [peroxisome] + ATP [peroxisome] + CoA [peroxisome] | several | - | ACSL3 | -
(No3) | 0.00023148 prot_O14975 [extracellular] + pmet_HMR_1266 [peroxisome] => 10,11-dihydro-LTB4 [peroxisome] + ATP [peroxisome] + CoA [peroxisome] | several | - | SLC27A2 | -
(No4) | 0.00023148 prot_P33121 [extracellular] + pmet_HMR_1266 [peroxisome] => 10,11-dihydro-LTB4 [peroxisome] + ATP [peroxisome] + CoA [peroxisome] | several | - | ACSL1 | -
(No5) | 0.00023148 prot_Q9ULC5 [extracellular] + pmet_HMR_1266 [peroxisome] => 10,11-dihydro-LTB4 [peroxisome] + ATP [peroxisome] + CoA [peroxisome] | several | - | ACSL5 | -
(arm) | 10,11-dihydro-LTB4-CoA + O2 => pmet_HMR_1271 | peroxisome | - | ACOX3 or ACOX1 | -
(No1) | 12.8601 prot_O15254 [extracellular] + pmet_HMR_1271 [peroxisome] => 5(S),12(R)-dihydroxy-eicosa-2,8-trans-6,14-cis-tetraenoyl-CoA [peroxisome] + H2O2 [peroxisome] | several | - | ACOX3 | -
(No1) | 5(S),12(R)-dihydroxy-eicosa-2,8-trans-6,14-cis-tetraenoyl-CoA [peroxisome] + H2O [peroxisome] + 1.5288e-07 prot_P40939 [extracellular] + 1.5288e-07 prot_Q08426 [extracellular] + 1.5288e-07 prot_O75521 [extracellular] + 1.5288e-07 prot_P42126 [extracellular] => 3(S),5(S),12(R)-trihydroxy-eicosa-8-trans-6,14-cis-trienoyl-CoA [peroxisome] | several | - | HADHA and EHHADH and ECI1 and ECI2 | -
(No1) | 3(S),5(S),12(R)-trihydroxy-eicosa-8-trans-6,14-cis-trienoyl-CoA [peroxisome] + NAD+ [peroxisome] + 1.5288e-07 prot_Q08426 [extracellular] + 1.5288e-07 prot_P09110 [extracellular] + 1.5288e-07 prot_P51659 [extracellular] => 3-oxo-5(S),12(R)-dihydroxy-eicosa-8-trans-6,14-cis-trienoyl-CoA [peroxisome] + H+ [peroxisome] + NADH [peroxisome] | several | - | ACAA1 and EHHADH and HSD17B4 | -
(No1) | 3-oxo-5(S),12(R)-dihydroxy-eicosa-8-trans-6,14-cis-trienoyl-CoA [peroxisome] + CoA [peroxisome] + 1.8769e-05 prot_P09110 [extracellular] + 1.8769e-05 prot_Q9ULV0 [extracellular] => 3(S),10(R)-OH-octadeca-6-trans-4,12-cis-trienoyl-CoA [peroxisome] + acetyl-CoA [peroxisome] | several | - | ACAA1 and MYO5B | -
(arm) | 3(S),10(R)-OH-octadeca-6-trans-4,12-cis-trienoyl-CoA + H2O => pmet_HMR_1279 | peroxisome | - | ACOT7 or ACOT2 or ACOT1 | -
(No1) | 8.4175e-07 prot_O00154 [extracellular] + pmet_HMR_1279 [peroxisome] => 3(S),10(R)-OH-octadeca-6-trans-4,12-cis-trienoate [peroxisome] + CoA [peroxisome] + H+ [peroxisome] | several | - | ACOT7 | -
(No2) | 8.4175e-07 prot_P49753 [extracellular] + pmet_HMR_1279 [peroxisome] => 3(S),10(R)-OH-octadeca-6-trans-4,12-cis-trienoate [peroxisome] + CoA [peroxisome] + H+ [peroxisome] | several | - | ACOT2 | -
(No3) | 8.4175e-07 prot_Q86TX2 [extracellular] + pmet_HMR_1279 [peroxisome] => 3(S),10(R)-OH-octadeca-6-trans-4,12-cis-trienoate [peroxisome] + CoA [peroxisome] + H+ [peroxisome] | several | - | ACOT1 | -
(No2) | 12.8601 prot_Q15067 [extracellular] + pmet_HMR_1271 [peroxisome] => 5(S),12(R)-dihydroxy-eicosa-2,8-trans-6,14-cis-tetraenoyl-CoA [peroxisome] + H2O2 [peroxisome] | several | - | ACOX1 | -
(reversible) (No2) | 0.0095785 prot_O95573 [extracellular] + pmet_HMR_1266_REV [peroxisome] => 10,11-dihydro-LTB4-CoA [peroxisome] + AMP [peroxisome] + PPi [peroxisome] | several | - | ACSL3 | -
(reversible) (No3) | 0.0095785 prot_O14975 [extracellular] + pmet_HMR_1266_REV [peroxisome] => 10,11-dihydro-LTB4-CoA [peroxisome] + AMP [peroxisome] + PPi [peroxisome] | several | - | SLC27A2 | -
(reversible) (No4) | 0.0095785 prot_P33121 [extracellular] + pmet_HMR_1266_REV [peroxisome] => 10,11-dihydro-LTB4-CoA [peroxisome] + AMP [peroxisome] + PPi [peroxisome] | several | - | ACSL1 | -
(reversible) (No5) | 0.0095785 prot_Q9ULC5 [extracellular] + pmet_HMR_1266_REV [peroxisome] => 10,11-dihydro-LTB4-CoA [peroxisome] + AMP [peroxisome] + PPi [peroxisome] | several | - | ACSL5 | -
(No2) | 1.5518e-06 prot_P16152 [extracellular] + pmet_HMR_1233 [peroxisome] => 10,11-dihydro-LTB4 [peroxisome] + NADP+ [peroxisome] | several | - | CBR1 | -
(No3) | 1.5518e-06 prot_O75828 [extracellular] + pmet_HMR_1233 [peroxisome] => 10,11-dihydro-LTB4 [peroxisome] + NADP+ [peroxisome] | several | - | CBR3 | -
(reversible) (arm) | 10,11-dihydro-12-oxo-LTB4 + H+ + NADPH => pmet_HMR_1282_REV | peroxisome | - | DHRS4 or CBR1 or CBR3 | -
(reversible) (No1) | 1.5518e-06 prot_Q9BTZ2 [extracellular] + pmet_HMR_1282_REV [peroxisome] => 10,11-dihydro-12-epi-LTB4 [peroxisome] + NADP+ [peroxisome] | several | - | DHRS4 | -
(arm) | 10,11-dihydro-12-epi-LTB4 + NADP+ => pmet_HMR_1282 | peroxisome | - | DHRS4 or CBR1 or CBR3 | -
(No1) | 1.1431e-06 prot_Q9BTZ2 [extracellular] + pmet_HMR_1282 [peroxisome] => 10,11-dihydro-12-oxo-LTB4 [peroxisome] + H+ [peroxisome] + NADPH [peroxisome] | several | - | DHRS4 | -
(No2) | 1.1431e-06 prot_P16152 [extracellular] + pmet_HMR_1282 [peroxisome] => 10,11-dihydro-12-oxo-LTB4 [peroxisome] + H+ [peroxisome] + NADPH [peroxisome] | several | - | CBR1 | -
(No3) | 1.1431e-06 prot_O75828 [extracellular] + pmet_HMR_1282 [peroxisome] => 10,11-dihydro-12-oxo-LTB4 [peroxisome] + H+ [peroxisome] + NADPH [peroxisome] | several | - | CBR3 | -
(reversible) (No2) | 1.5518e-06 prot_P16152 [extracellular] + pmet_HMR_1282_REV [peroxisome] => 10,11-dihydro-12-epi-LTB4 [peroxisome] + NADP+ [peroxisome] | several | - | CBR1 | -
(reversible) (No3) | 1.5518e-06 prot_O75828 [extracellular] + pmet_HMR_1282_REV [peroxisome] => 10,11-dihydro-12-epi-LTB4 [peroxisome] + NADP+ [peroxisome] | several | - | CBR3 | -
(No2) | 4.7893e-05 prot_Q53GQ0 [extracellular] + pmet_HMR_1230 [peroxisome] => 10,11-dihydro-12-oxo-LTB4 [peroxisome] + NAD+ [peroxisome] | several | - | HSD17B12 | -
(reversible) (No2) | 2.8935e-08 prot_Q9H4Y5 [extracellular] + pmet_HMR_1122_REV [peroxisome] => 12-keto-LTB4 [peroxisome] + GSH [peroxisome] | several | - | GSTO2 | -
(reversible) (No3) | 2.8935e-08 prot_P09211 [extracellular] + pmet_HMR_1122_REV [peroxisome] => 12-keto-LTB4 [peroxisome] + GSH [peroxisome] | several | - | GSTP1 | -
(reversible) (No4) | 2.8935e-08 prot_Q99735 [extracellular] + pmet_HMR_1122_REV [peroxisome] => 12-keto-LTB4 [peroxisome] + GSH [peroxisome] | several | - | MGST2 | -
(reversible) (No5) | 2.8935e-08 prot_O43708 [extracellular] + pmet_HMR_1122_REV [peroxisome] => 12-keto-LTB4 [peroxisome] + GSH [peroxisome] | several | - | GSTZ1 | -
(reversible) (No6) | 2.8935e-08 prot_P0CG30 [extracellular] + pmet_HMR_1122_REV [peroxisome] => 12-keto-LTB4 [peroxisome] + GSH [peroxisome] | several | - | GSTT2B | -
(reversible) (No7) | 2.8935e-08 prot_O14880 [extracellular] + pmet_HMR_1122_REV [peroxisome] => 12-keto-LTB4 [peroxisome] + GSH [peroxisome] | several | - | MGST3 | -
(reversible) (No8) | 3.7037e-06 prot_O14684 [extracellular] + pmet_HMR_1122_REV [peroxisome] => 12-keto-LTB4 [peroxisome] + GSH [peroxisome] | several | - | PTGES | -
(reversible) (No9) | 2.8935e-08 prot_P78417 [extracellular] + pmet_HMR_1122_REV [peroxisome] => 12-keto-LTB4 [peroxisome] + GSH [peroxisome] | several | - | GSTO1 | -
(reversible) (No10) | 2.8935e-08 prot_Q03013 [extracellular] + pmet_HMR_1122_REV [peroxisome] => 12-keto-LTB4 [peroxisome] + GSH [peroxisome] | several | - | GSTM4 | -
(reversible) (No11) | 2.8935e-08 prot_O15217 [extracellular] + pmet_HMR_1122_REV [peroxisome] => 12-keto-LTB4 [peroxisome] + GSH [peroxisome] | several | - | GSTA4 | -
(reversible) (No12) | 2.8935e-08 prot_Q9Y2Q3 [extracellular] + pmet_HMR_1122_REV [peroxisome] => 12-keto-LTB4 [peroxisome] + GSH [peroxisome] | several | - | GSTK1 | -
(reversible) (No13) | 2.8935e-08 prot_P28161 [extracellular] + pmet_HMR_1122_REV [peroxisome] => 12-keto-LTB4 [peroxisome] + GSH [peroxisome] | several | - | GSTM2 | -
(reversible) (arm) | 12-oxo-c-LTB3 + H+ + NADPH => pmet_HMR_1125_REV | peroxisome | - | DHRS4 or CBR1 or CBR3 | -
(reversible) (No1) | 1.5518e-06 prot_Q9BTZ2 [extracellular] + pmet_HMR_1125_REV [peroxisome] => 10,11-dihydro-12R-hydroxy-LTC4 [peroxisome] + NADP+ [peroxisome] | several | - | DHRS4 | -
(arm) | 10,11-dihydro-12R-hydroxy-LTC4 + NADP+ => pmet_HMR_1125 | peroxisome | - | DHRS4 or CBR1 or CBR3 | -
(No1) | 1.1431e-06 prot_Q9BTZ2 [extracellular] + pmet_HMR_1125 [peroxisome] => 12-oxo-c-LTB3 [peroxisome] + H+ [peroxisome] + NADPH [peroxisome] | several | - | DHRS4 | -
(No2) | 1.1431e-06 prot_P16152 [extracellular] + pmet_HMR_1125 [peroxisome] => 12-oxo-c-LTB3 [peroxisome] + H+ [peroxisome] + NADPH [peroxisome] | several | - | CBR1 | -
(No3) | 1.1431e-06 prot_O75828 [extracellular] + pmet_HMR_1125 [peroxisome] => 12-oxo-c-LTB3 [peroxisome] + H+ [peroxisome] + NADPH [peroxisome] | several | - | CBR3 | -
(reversible) (No2) | 1.5518e-06 prot_P16152 [extracellular] + pmet_HMR_1125_REV [peroxisome] => 10,11-dihydro-12R-hydroxy-LTC4 [peroxisome] + NADP+ [peroxisome] | several | - | CBR1 | -
(reversible) (No3) | 1.5518e-06 prot_O75828 [extracellular] + pmet_HMR_1125_REV [peroxisome] => 10,11-dihydro-12R-hydroxy-LTC4 [peroxisome] + NADP+ [peroxisome] | several | - | CBR3 | -
(No2) | 2.0276e-07 prot_Q9H4Y5 [extracellular] + pmet_HMR_1122 [peroxisome] => 12-oxo-c-LTB3 [peroxisome] | several | - | GSTO2 | -
(No3) | 2.0276e-07 prot_P09211 [extracellular] + pmet_HMR_1122 [peroxisome] => 12-oxo-c-LTB3 [peroxisome] | several | - | GSTP1 | -
(No4) | 2.0276e-07 prot_Q99735 [extracellular] + pmet_HMR_1122 [peroxisome] => 12-oxo-c-LTB3 [peroxisome] | several | - | MGST2 | -
(No5) | 2.0276e-07 prot_O43708 [extracellular] + pmet_HMR_1122 [peroxisome] => 12-oxo-c-LTB3 [peroxisome] | several | - | GSTZ1 | -
(No6) | 2.0276e-07 prot_P0CG30 [extracellular] + pmet_HMR_1122 [peroxisome] => 12-oxo-c-LTB3 [peroxisome] | several | - | GSTT2B | -
(No7) | 2.0276e-07 prot_O14880 [extracellular] + pmet_HMR_1122 [peroxisome] => 12-oxo-c-LTB3 [peroxisome] | several | - | MGST3 | -
(No8) | 3.7037e-06 prot_O14684 [extracellular] + pmet_HMR_1122 [peroxisome] => 12-oxo-c-LTB3 [peroxisome] | several | - | PTGES | -
(No9) | 2.0276e-07 prot_P78417 [extracellular] + pmet_HMR_1122 [peroxisome] => 12-oxo-c-LTB3 [peroxisome] | several | - | GSTO1 | -
(No10) | 2.0276e-07 prot_Q03013 [extracellular] + pmet_HMR_1122 [peroxisome] => 12-oxo-c-LTB3 [peroxisome] | several | - | GSTM4 | -
(No11) | 2.0276e-07 prot_O15217 [extracellular] + pmet_HMR_1122 [peroxisome] => 12-oxo-c-LTB3 [peroxisome] | several | - | GSTA4 | -
(No12) | 2.0276e-07 prot_Q9Y2Q3 [extracellular] + pmet_HMR_1122 [peroxisome] => 12-oxo-c-LTB3 [peroxisome] | several | - | GSTK1 | -
(No13) | 2.0276e-07 prot_P28161 [extracellular] + pmet_HMR_1122 [peroxisome] => 12-oxo-c-LTB3 [peroxisome] | several | - | GSTM2 | -
(No2) | 1.1431e-06 prot_P16152 [extracellular] + pmet_HMR_1105 [peroxisome] => 12-keto-LTB4 [peroxisome] + H+ [peroxisome] + NADPH [peroxisome] | several | - | CBR1 | -
(No3) | 1.1431e-06 prot_O75828 [extracellular] + pmet_HMR_1105 [peroxisome] => 12-keto-LTB4 [peroxisome] + H+ [peroxisome] + NADPH [peroxisome] | several | - | CBR3 | -
(arm) | leukotriene B4 + NAD+ => pmet_HMR_1106 | peroxisome | - | DHRS4 or CBR1 or CBR3 | -
(No1) | 1.1292e-06 prot_Q9BTZ2 [extracellular] + pmet_HMR_1106 [peroxisome] => 12-keto-LTB4 [peroxisome] + H+ [peroxisome] + NADH [peroxisome] | several | - | DHRS4 | -
(No2) | 1.1292e-06 prot_P16152 [extracellular] + pmet_HMR_1106 [peroxisome] => 12-keto-LTB4 [peroxisome] + H+ [peroxisome] + NADH [peroxisome] | several | - | CBR1 | -
(No3) | 1.1292e-06 prot_O75828 [extracellular] + pmet_HMR_1106 [peroxisome] => 12-keto-LTB4 [peroxisome] + H+ [peroxisome] + NADH [peroxisome] | several | - | CBR3 | -
(No1) | 20-OH-10,11-dihydro-LTB4 [cytosol] + H+ [cytosol] + NADPH [cytosol] + O2 [cytosol] + 0.0006065 prot_Q9HBI6 [extracellular] => 10,11-dihydro-20-dihydroxy-LTB4 [cytosol] + H2O [cytosol] + NADP+ [cytosol] | several | - | CYP4F11 | -
(No1) | 10,11-dihydro-20-dihydroxy-LTB4 [cytosol] + H+ [cytosol] + NADPH [cytosol] + O2 [cytosol] + 0.0006065 prot_Q9HBI6 [extracellular] => 10,11-dihydro-20-trihydroxy-LTB4 [cytosol] + H2O [cytosol] + NADP+ [cytosol] | several | - | CYP4F11 | -
HMR_1241 | 10,11-dihydro-20-trihydroxy-LTB4 => 20-COOH-10,11-dihydro-LTB4 + H+ + H2O | cytosol | - | - | -
(reversible) | 20-COOH-10,11-dihydro-LTB4 + H+ + H2O => 10,11-dihydro-20-trihydroxy-LTB4 | cytosol | - | - | -
(arm) | 20-COOH-10,11-dihydro-LTB4 + NADP+ => pmet_HMR_1244 | cytosol | - | DHRS4 or CBR1 or CBR3 | -
(No1) | 1.1431e-06 prot_Q9BTZ2 [extracellular] + pmet_HMR_1244 [cytosol] => 20-COOH-LTB4 [cytosol] + H+ [cytosol] + NADPH [cytosol] | several | - | DHRS4 | -
(arm) | 20-COOH-LTB4 + 2 H+ + NADH => pmet_HMR_1132 | cytosol | - | ALDH3A2 or ALDH2 or ALDH1B1 or ALDH9A1 or ALDH7A1 | -
(No1) | 1.1574e-06 prot_P51648 [extracellular] + pmet_HMR_1132 [cytosol] => 20-oxo-LTB4 [cytosol] + H2O [cytosol] + NAD+ [cytosol] | several | - | ALDH3A2 | -
(reversible) (arm) | 20-oxo-LTB4 + H+ + NADH => pmet_HMR_1129_REV | cytosol | - | ADHFE1 or ADH5 | -
(reversible) (No1) | 0.0064977 prot_Q8IWW8 [extracellular] + pmet_HMR_1129_REV [cytosol] => 20-OH-LTB4 [cytosol] + NAD+ [cytosol] | several | - | ADHFE1 | -
(arm) | 20-OH-LTB4 + NAD+ => pmet_HMR_1129 | cytosol | - | ADHFE1 or ADH5 | -
(No1) | 0.0064977 prot_Q8IWW8 [extracellular] + pmet_HMR_1129 [cytosol] => 20-oxo-LTB4 [cytosol] + H+ [cytosol] + NADH [cytosol] | several | - | ADHFE1 | -
(reversible) (arm) | 20-oxo-LTB4 + H2O + NAD+ => pmet_HMR_1132_REV | cytosol | - | ALDH3A2 or ALDH2 or ALDH1B1 or ALDH9A1 or ALDH7A1 | -
(reversible) (No1) | 7.9365e-05 prot_P51648 [extracellular] + pmet_HMR_1132_REV [cytosol] => 20-COOH-LTB4 [cytosol] + 2 H+ [cytosol] + NADH [cytosol] | several | - | ALDH3A2 | -
(arm) | 20-COOH-LTB4 + ATP + CoA => pmet_HMR_1248 | cytosol | - | ACSL4 or ACSL3 or SLC27A2 or ACSL1 or ACSL5 | -
(No1) | 0.0095785 prot_O60488 [extracellular] + pmet_HMR_1248 [cytosol] => 20-CoA-20-oxo-LTB4 [cytosol] + AMP [cytosol] + PPi [cytosol] | several | - | ACSL4 | -
(reversible) (arm) | 20-CoA-20-oxo-LTB4 + AMP + PPi => pmet_HMR_1248_REV | cytosol | - | ACSL4 or ACSL3 or SLC27A2 or ACSL1 or ACSL5 | -
(reversible) (No1) | 0.00023148 prot_O60488 [extracellular] + pmet_HMR_1248_REV [cytosol] => 20-COOH-LTB4 [cytosol] + ATP [cytosol] + CoA [cytosol] | several | - | ACSL4 | -
(reversible) (No2) | 0.00023148 prot_O95573 [extracellular] + pmet_HMR_1248_REV [cytosol] => 20-COOH-LTB4 [cytosol] + ATP [cytosol] + CoA [cytosol] | several | - | ACSL3 | -
(reversible) (No3) | 0.00023148 prot_O14975 [extracellular] + pmet_HMR_1248_REV [cytosol] => 20-COOH-LTB4 [cytosol] + ATP [cytosol] + CoA [cytosol] | several | - | SLC27A2 | -
(reversible) (No4) | 0.00023148 prot_P33121 [extracellular] + pmet_HMR_1248_REV [cytosol] => 20-COOH-LTB4 [cytosol] + ATP [cytosol] + CoA [cytosol] | several | - | ACSL1 | -
(reversible) (No5) | 0.00023148 prot_Q9ULC5 [extracellular] + pmet_HMR_1248_REV [cytosol] => 20-COOH-LTB4 [cytosol] + ATP [cytosol] + CoA [cytosol] | several | - | ACSL5 | -
(No2) | 0.0095785 prot_O95573 [extracellular] + pmet_HMR_1248 [cytosol] => 20-CoA-20-oxo-LTB4 [cytosol] + AMP [cytosol] + PPi [cytosol] | several | - | ACSL3 | -
(No3) | 0.0095785 prot_O14975 [extracellular] + pmet_HMR_1248 [cytosol] => 20-CoA-20-oxo-LTB4 [cytosol] + AMP [cytosol] + PPi [cytosol] | several | - | SLC27A2 | -
(No4) | 0.0095785 prot_P33121 [extracellular] + pmet_HMR_1248 [cytosol] => 20-CoA-20-oxo-LTB4 [cytosol] + AMP [cytosol] + PPi [cytosol] | several | - | ACSL1 | -
(No5) | 0.0095785 prot_Q9ULC5 [extracellular] + pmet_HMR_1248 [cytosol] => 20-CoA-20-oxo-LTB4 [cytosol] + AMP [cytosol] + PPi [cytosol] | several | - | ACSL5 | -
(reversible) (No2) | 7.9365e-05 prot_P05091 [extracellular] + pmet_HMR_1132_REV [cytosol] => 20-COOH-LTB4 [cytosol] + 2 H+ [cytosol] + NADH [cytosol] | several | - | ALDH2 | -
(reversible) (No3) | 7.9365e-05 prot_P30837 [extracellular] + pmet_HMR_1132_REV [cytosol] => 20-COOH-LTB4 [cytosol] + 2 H+ [cytosol] + NADH [cytosol] | several | - | ALDH1B1 | -
(reversible) (No4) | 7.9365e-05 prot_P49189 [extracellular] + pmet_HMR_1132_REV [cytosol] => 20-COOH-LTB4 [cytosol] + 2 H+ [cytosol] + NADH [cytosol] | several | - | ALDH9A1 | -
(reversible) (No5) | 7.9365e-05 prot_P49419 [extracellular] + pmet_HMR_1132_REV [cytosol] => 20-COOH-LTB4 [cytosol] + 2 H+ [cytosol] + NADH [cytosol] | several | - | ALDH7A1 | -
(No2) | 1.5288e-07 prot_P11766 [extracellular] + pmet_HMR_1129 [cytosol] => 20-oxo-LTB4 [cytosol] + H+ [cytosol] + NADH [cytosol] | several | - | ADH5 | -
(reversible) (No2) | 5.4466e-07 prot_P11766 [extracellular] + pmet_HMR_1129_REV [cytosol] => 20-OH-LTB4 [cytosol] + NAD+ [cytosol] | several | - | ADH5 | -
(No2) | 1.1574e-06 prot_P05091 [extracellular] + pmet_HMR_1132 [cytosol] => 20-oxo-LTB4 [cytosol] + H2O [cytosol] + NAD+ [cytosol] | several | - | ALDH2 | -
(No3) | 1.1574e-06 prot_P30837 [extracellular] + pmet_HMR_1132 [cytosol] => 20-oxo-LTB4 [cytosol] + H2O [cytosol] + NAD+ [cytosol] | several | - | ALDH1B1 | -
(No4) | 1.1574e-06 prot_P49189 [extracellular] + pmet_HMR_1132 [cytosol] => 20-oxo-LTB4 [cytosol] + H2O [cytosol] + NAD+ [cytosol] | several | - | ALDH9A1 | -
(No5) | 1.1574e-06 prot_P49419 [extracellular] + pmet_HMR_1132 [cytosol] => 20-oxo-LTB4 [cytosol] + H2O [cytosol] + NAD+ [cytosol] | several | - | ALDH7A1 | -
(No2) | 1.1431e-06 prot_P16152 [extracellular] + pmet_HMR_1244 [cytosol] => 20-COOH-LTB4 [cytosol] + H+ [cytosol] + NADPH [cytosol] | several | - | CBR1 | -
(No3) | 1.1431e-06 prot_O75828 [extracellular] + pmet_HMR_1244 [cytosol] => 20-COOH-LTB4 [cytosol] + H+ [cytosol] + NADPH [cytosol] | several | - | CBR3 | -
(arm) | 20-COOH-10,11-dihydro-LTB4 + NADP+ => pmet_HMR_1245 | mitochondria | - | DHRS4 or CBR1 or CBR3 | -
(No1) | 1.1431e-06 prot_Q9BTZ2 [extracellular] + pmet_HMR_1245 [mitochondria] => 20-COOH-LTB4 [mitochondria] + H+ [mitochondria] + NADPH [mitochondria] | several | - | DHRS4 | -
(arm) | 20-COOH-LTB4 + 2 H+ + NADH => pmet_HMR_1133 | mitochondria | - | ALDH3A2 or ALDH2 or ALDH1B1 or ALDH9A1 or ALDH7A1 | -
(No1) | 1.1574e-06 prot_P51648 [extracellular] + pmet_HMR_1133 [mitochondria] => 20-oxo-LTB4 [mitochondria] + H2O [mitochondria] + NAD+ [mitochondria] | several | - | ALDH3A2 | -
(reversible) (arm) | 20-oxo-LTB4 + H+ + NADH => pmet_HMR_1130_REV | mitochondria | - | ADHFE1 or ADH5 | -
(reversible) (No1) | 0.0064977 prot_Q8IWW8 [extracellular] + pmet_HMR_1130_REV [mitochondria] => 20-OH-LTB4 [mitochondria] + NAD+ [mitochondria] | several | - | ADHFE1 | -
(arm) | 20-OH-LTB4 + NAD+ => pmet_HMR_1130 | mitochondria | - | ADHFE1 or ADH5 | -
(No1) | 0.0064977 prot_Q8IWW8 [extracellular] + pmet_HMR_1130 [mitochondria] => 20-oxo-LTB4 [mitochondria] + H+ [mitochondria] + NADH [mitochondria] | several | - | ADHFE1 | -
(reversible) (arm) | 20-oxo-LTB4 + H2O + NAD+ => pmet_HMR_1133_REV | mitochondria | - | ALDH3A2 or ALDH2 or ALDH1B1 or ALDH9A1 or ALDH7A1 | -
(reversible) (No1) | 7.9365e-05 prot_P51648 [extracellular] + pmet_HMR_1133_REV [mitochondria] => 20-COOH-LTB4 [mitochondria] + 2 H+ [mitochondria] + NADH [mitochondria] | several | - | ALDH3A2 | -
(arm) | 20-COOH-LTB4 + ATP + CoA => pmet_HMR_1249 | mitochondria | - | ACSL4 or ACSL3 or SLC27A2 or ACSL1 or ACSL5 | -
(No1) | 0.0095785 prot_O60488 [extracellular] + pmet_HMR_1249 [mitochondria] => 20-CoA-20-oxo-LTB4 [mitochondria] + AMP [mitochondria] + PPi [mitochondria] | several | - | ACSL4 | -
(arm) | 20-CoA-20-oxo-LTB4 + O2 => pmet_HMR_1253 | mitochondria | - | ACOX3 or ACOX1 | -
(No1) | 12.8601 prot_O15254 [extracellular] + pmet_HMR_1253 [mitochondria] => (18E)-20-oxo-20-CoA-LTB4 [mitochondria] + H2O2 [mitochondria] | several | - | ACOX3 | -
(No1) | (18E)-20-oxo-20-CoA-LTB4 [mitochondria] + H2O [mitochondria] + 4.9017e-08 prot_P30084 [extracellular] + 4.9017e-08 prot_P40939 [extracellular] + 4.9017e-08 prot_Q08426 [extracellular] => 20-CoA-20-oxo-18r-hydroxy-LTB4 [mitochondria] | several | - | HADHA and EHHADH and ECHS1 | -
(No1) | 20-CoA-20-oxo-18r-hydroxy-LTB4 [mitochondria] + NAD+ [mitochondria] + 1.5288e-07 prot_P40939 [extracellular] + 1.5288e-07 prot_Q16836 [extracellular] + 1.5288e-07 prot_Q99714 [extracellular] => 18,20-dioxo-20-CoA-LTB4 [mitochondria] + H+ [mitochondria] + NADH [mitochondria] | several | - | HSD17B10 and HADHA and HADH | -
(No1) | 18,20-dioxo-20-CoA-LTB4 [mitochondria] + CoA [mitochondria] + 1.8769e-05 prot_P40939 [extracellular] + 1.8769e-05 prot_P42765 [extracellular] + 1.8769e-05 prot_P55084 [extracellular] => 18-CoA-18-oxo-dinor-LTB4 [mitochondria] + acetyl-CoA [mitochondria] | several | - | HADHA and HADHB and ACAA2 | -
(arm) | 18-CoA-18-oxo-dinor-LTB4 + H2O => pmet_HMR_1261 | mitochondria | - | ACOT7 or ACOT2 or ACOT1 | -
(No1) | 8.4175e-07 prot_O00154 [extracellular] + pmet_HMR_1261 [mitochondria] => CoA [mitochondria] + H+ [mitochondria] + omega-carboxy-trinor-LTB4 [mitochondria] | several | - | ACOT7 | -
(No2) | 8.4175e-07 prot_P49753 [extracellular] + pmet_HMR_1261 [mitochondria] => CoA [mitochondria] + H+ [mitochondria] + omega-carboxy-trinor-LTB4 [mitochondria] | several | - | ACOT2 | -
(No3) | 8.4175e-07 prot_Q86TX2 [extracellular] + pmet_HMR_1261 [mitochondria] => CoA [mitochondria] + H+ [mitochondria] + omega-carboxy-trinor-LTB4 [mitochondria] | several | - | ACOT1 | -
(No2) | 12.8601 prot_Q15067 [extracellular] + pmet_HMR_1253 [mitochondria] => (18E)-20-oxo-20-CoA-LTB4 [mitochondria] + H2O2 [mitochondria] | several | - | ACOX1 | -
(reversible) (arm) | 20-CoA-20-oxo-LTB4 + AMP + PPi => pmet_HMR_1249_REV | mitochondria | - | ACSL4 or ACSL3 or SLC27A2 or ACSL1 or ACSL5 | -
(reversible) (No1) | 0.00023148 prot_O60488 [extracellular] + pmet_HMR_1249_REV [mitochondria] => 20-COOH-LTB4 [mitochondria] + ATP [mitochondria] + CoA [mitochondria] | several | - | ACSL4 | -
(reversible) (No2) | 0.00023148 prot_O95573 [extracellular] + pmet_HMR_1249_REV [mitochondria] => 20-COOH-LTB4 [mitochondria] + ATP [mitochondria] + CoA [mitochondria] | several | - | ACSL3 | -
(reversible) (No3) | 0.00023148 prot_O14975 [extracellular] + pmet_HMR_1249_REV [mitochondria] => 20-COOH-LTB4 [mitochondria] + ATP [mitochondria] + CoA [mitochondria] | several | - | SLC27A2 | -
(reversible) (No4) | 0.00023148 prot_P33121 [extracellular] + pmet_HMR_1249_REV [mitochondria] => 20-COOH-LTB4 [mitochondria] + ATP [mitochondria] + CoA [mitochondria] | several | - | ACSL1 | -
(reversible) (No5) | 0.00023148 prot_Q9ULC5 [extracellular] + pmet_HMR_1249_REV [mitochondria] => 20-COOH-LTB4 [mitochondria] + ATP [mitochondria] + CoA [mitochondria] | several | - | ACSL5 | -
(No2) | 0.0095785 prot_O95573 [extracellular] + pmet_HMR_1249 [mitochondria] => 20-CoA-20-oxo-LTB4 [mitochondria] + AMP [mitochondria] + PPi [mitochondria] | several | - | ACSL3 | -
(No3) | 0.0095785 prot_O14975 [extracellular] + pmet_HMR_1249 [mitochondria] => 20-CoA-20-oxo-LTB4 [mitochondria] + AMP [mitochondria] + PPi [mitochondria] | several | - | SLC27A2 | -
(No4) | 0.0095785 prot_P33121 [extracellular] + pmet_HMR_1249 [mitochondria] => 20-CoA-20-oxo-LTB4 [mitochondria] + AMP [mitochondria] + PPi [mitochondria] | several | - | ACSL1 | -
(No5) | 0.0095785 prot_Q9ULC5 [extracellular] + pmet_HMR_1249 [mitochondria] => 20-CoA-20-oxo-LTB4 [mitochondria] + AMP [mitochondria] + PPi [mitochondria] | several | - | ACSL5 | -
(reversible) (No2) | 7.9365e-05 prot_P05091 [extracellular] + pmet_HMR_1133_REV [mitochondria] => 20-COOH-LTB4 [mitochondria] + 2 H+ [mitochondria] + NADH [mitochondria] | several | - | ALDH2 | -
(reversible) (No3) | 7.9365e-05 prot_P30837 [extracellular] + pmet_HMR_1133_REV [mitochondria] => 20-COOH-LTB4 [mitochondria] + 2 H+ [mitochondria] + NADH [mitochondria] | several | - | ALDH1B1 | -
(reversible) (No4) | 7.9365e-05 prot_P49189 [extracellular] + pmet_HMR_1133_REV [mitochondria] => 20-COOH-LTB4 [mitochondria] + 2 H+ [mitochondria] + NADH [mitochondria] | several | - | ALDH9A1 | -
(reversible) (No5) | 7.9365e-05 prot_P49419 [extracellular] + pmet_HMR_1133_REV [mitochondria] => 20-COOH-LTB4 [mitochondria] + 2 H+ [mitochondria] + NADH [mitochondria] | several | - | ALDH7A1 | -
(No2) | 1.5288e-07 prot_P11766 [extracellular] + pmet_HMR_1130 [mitochondria] => 20-oxo-LTB4 [mitochondria] + H+ [mitochondria] + NADH [mitochondria] | several | - | ADH5 | -
(reversible) (No2) | 5.4466e-07 prot_P11766 [extracellular] + pmet_HMR_1130_REV [mitochondria] => 20-OH-LTB4 [mitochondria] + NAD+ [mitochondria] | several | - | ADH5 | -
(No2) | 1.1574e-06 prot_P05091 [extracellular] + pmet_HMR_1133 [mitochondria] => 20-oxo-LTB4 [mitochondria] + H2O [mitochondria] + NAD+ [mitochondria] | several | - | ALDH2 | -
(No3) | 1.1574e-06 prot_P30837 [extracellular] + pmet_HMR_1133 [mitochondria] => 20-oxo-LTB4 [mitochondria] + H2O [mitochondria] + NAD+ [mitochondria] | several | - | ALDH1B1 | -
(No4) | 1.1574e-06 prot_P49189 [extracellular] + pmet_HMR_1133 [mitochondria] => 20-oxo-LTB4 [mitochondria] + H2O [mitochondria] + NAD+ [mitochondria] | several | - | ALDH9A1 | -
(No5) | 1.1574e-06 prot_P49419 [extracellular] + pmet_HMR_1133 [mitochondria] => 20-oxo-LTB4 [mitochondria] + H2O [mitochondria] + NAD+ [mitochondria] | several | - | ALDH7A1 | -
(No2) | 1.1431e-06 prot_P16152 [extracellular] + pmet_HMR_1245 [mitochondria] => 20-COOH-LTB4 [mitochondria] + H+ [mitochondria] + NADPH [mitochondria] | several | - | CBR1 | -
(No3) | 1.1431e-06 prot_O75828 [extracellular] + pmet_HMR_1245 [mitochondria] => 20-COOH-LTB4 [mitochondria] + H+ [mitochondria] + NADPH [mitochondria] | several | - | CBR3 | -
(arm) | 20-COOH-10,11-dihydro-LTB4 + NADP+ => pmet_HMR_1246 | peroxisome | - | DHRS4 or CBR1 or CBR3 | -
(No1) | 1.1431e-06 prot_Q9BTZ2 [extracellular] + pmet_HMR_1246 [peroxisome] => 20-COOH-LTB4 [peroxisome] + H+ [peroxisome] + NADPH [peroxisome] | several | - | DHRS4 | -
(arm) | 20-COOH-LTB4 + ATP + CoA => pmet_HMR_1251 | peroxisome | - | ACSL4 or ACSL3 or SLC27A2 or ACSL1 or ACSL5 | -
(No1) | 0.0095785 prot_O60488 [extracellular] + pmet_HMR_1251 [peroxisome] => 20-CoA-20-oxo-LTB4 [peroxisome] + AMP [peroxisome] + PPi [peroxisome] | several | - | ACSL4 | -
(arm) | 20-CoA-20-oxo-LTB4 + O2 => pmet_HMR_1254 | peroxisome | - | ACOX3 or ACOX1 | -
(No1) | 12.8601 prot_O15254 [extracellular] + pmet_HMR_1254 [peroxisome] => (18E)-20-oxo-20-CoA-LTB4 [peroxisome] + H2O2 [peroxisome] | several | - | ACOX3 | -
(No1) | (18E)-20-oxo-20-CoA-LTB4 [peroxisome] + H2O [peroxisome] + 1.5288e-07 prot_P40939 [extracellular] + 1.5288e-07 prot_Q08426 [extracellular] + 1.5288e-07 prot_O75521 [extracellular] + 1.5288e-07 prot_P42126 [extracellular] => 20-CoA-20-oxo-18r-hydroxy-LTB4 [peroxisome] | several | - | HADHA and EHHADH and ECI1 and ECI2 | -
(No1) | 20-CoA-20-oxo-18r-hydroxy-LTB4 [peroxisome] + NAD+ [peroxisome] + 1.5288e-07 prot_Q08426 [extracellular] + 1.5288e-07 prot_P09110 [extracellular] + 1.5288e-07 prot_P51659 [extracellular] => 18,20-dioxo-20-CoA-LTB4 [peroxisome] + H+ [peroxisome] + NADH [peroxisome] | several | - | ACAA1 and EHHADH and HSD17B4 | -
(No1) | 18,20-dioxo-20-CoA-LTB4 [peroxisome] + CoA [peroxisome] + 1.8769e-05 prot_P09110 [extracellular] + 1.8769e-05 prot_Q9ULV0 [extracellular] => 18-CoA-18-oxo-dinor-LTB4 [peroxisome] + acetyl-CoA [peroxisome] | several | - | ACAA1 and MYO5B | -
(arm) | 18-CoA-18-oxo-dinor-LTB4 + H2O => pmet_HMR_1262 | peroxisome | - | ACOT7 or ACOT2 or ACOT1 | -
(No1) | 8.4175e-07 prot_O00154 [extracellular] + pmet_HMR_1262 [peroxisome] => CoA [peroxisome] + H+ [peroxisome] + omega-carboxy-trinor-LTB4 [peroxisome] | several | - | ACOT7 | -
(No2) | 8.4175e-07 prot_P49753 [extracellular] + pmet_HMR_1262 [peroxisome] => CoA [peroxisome] + H+ [peroxisome] + omega-carboxy-trinor-LTB4 [peroxisome] | several | - | ACOT2 | -
(No3) | 8.4175e-07 prot_Q86TX2 [extracellular] + pmet_HMR_1262 [peroxisome] => CoA [peroxisome] + H+ [peroxisome] + omega-carboxy-trinor-LTB4 [peroxisome] | several | - | ACOT1 | -
(No2) | 12.8601 prot_Q15067 [extracellular] + pmet_HMR_1254 [peroxisome] => (18E)-20-oxo-20-CoA-LTB4 [peroxisome] + H2O2 [peroxisome] | several | - | ACOX1 | -
(reversible) (arm) | 20-CoA-20-oxo-LTB4 + AMP + PPi => pmet_HMR_1251_REV | peroxisome | - | ACSL4 or ACSL3 or SLC27A2 or ACSL1 or ACSL5 | -
(reversible) (No1) | 0.00023148 prot_O60488 [extracellular] + pmet_HMR_1251_REV [peroxisome] => 20-COOH-LTB4 [peroxisome] + ATP [peroxisome] + CoA [peroxisome] | several | - | ACSL4 | -
(reversible) (No2) | 0.00023148 prot_O95573 [extracellular] + pmet_HMR_1251_REV [peroxisome] => 20-COOH-LTB4 [peroxisome] + ATP [peroxisome] + CoA [peroxisome] | several | - | ACSL3 | -
(reversible) (No3) | 0.00023148 prot_O14975 [extracellular] + pmet_HMR_1251_REV [peroxisome] => 20-COOH-LTB4 [peroxisome] + ATP [peroxisome] + CoA [peroxisome] | several | - | SLC27A2 | -
(reversible) (No4) | 0.00023148 prot_P33121 [extracellular] + pmet_HMR_1251_REV [peroxisome] => 20-COOH-LTB4 [peroxisome] + ATP [peroxisome] + CoA [peroxisome] | several | - | ACSL1 | -
(reversible) (No5) | 0.00023148 prot_Q9ULC5 [extracellular] + pmet_HMR_1251_REV [peroxisome] => 20-COOH-LTB4 [peroxisome] + ATP [peroxisome] + CoA [peroxisome] | several | - | ACSL5 | -
(No2) | 0.0095785 prot_O95573 [extracellular] + pmet_HMR_1251 [peroxisome] => 20-CoA-20-oxo-LTB4 [peroxisome] + AMP [peroxisome] + PPi [peroxisome] | several | - | ACSL3 | -
(No3) | 0.0095785 prot_O14975 [extracellular] + pmet_HMR_1251 [peroxisome] => 20-CoA-20-oxo-LTB4 [peroxisome] + AMP [peroxisome] + PPi [peroxisome] | several | - | SLC27A2 | -
(No4) | 0.0095785 prot_P33121 [extracellular] + pmet_HMR_1251 [peroxisome] => 20-CoA-20-oxo-LTB4 [peroxisome] + AMP [peroxisome] + PPi [peroxisome] | several | - | ACSL1 | -
(No5) | 0.0095785 prot_Q9ULC5 [extracellular] + pmet_HMR_1251 [peroxisome] => 20-CoA-20-oxo-LTB4 [peroxisome] + AMP [peroxisome] + PPi [peroxisome] | several | - | ACSL5 | -

Subsystem: Leukotriene metabolism